Folate biosynthesis in Alistipes sp. CAG:514
Subsystem of 1262696.0 (lanl/friendlyNets), a genome-scale metabolic model of Alistipes sp. CAG:514. It holds 11 reactions and 7 genes.
The model file names no subsystems; reactions are grouped by the subsystem or pathway that their identifiers have in BiGG, VMH, KEGG or MetaCyc, so a group may be only a fragment of its pathway.

1. ATP:2-amino-4-hydroxy-6-hydroxymethyl-7,8-dihydropteridine 6'-pyrophosphotransferase, EC 2.7.6.3
   6-hydroxymethyl dihydropterin + ATP -> AMP + H+ + 2-Amino-4-hydroxy-6-hydroxymethyl-7-8-dihydropteridinediphosphate  (cytosol)
   Genes: CCX52453.1

2. 2-amino-4-hydroxy-6-hydroxymethyl-7,8-dihydropteridine-diphosphate:4-aminobenzoate 2-amino-4-hydroxydihydropteridine-6-methenyltransferase, EC 2.5.1.15
   ABEE + 2-Amino-4-hydroxy-6-hydroxymethyl-7-8-dihydropteridinediphosphate -> PPi + H+ + Dihydropteroate  (cytosol)
   Genes: CCX52453.1 or CCX52948.1

3. 2-amino-4-hydroxy-6-hydroxymethyl-7,8-dihydropteridine:4-aminobenzoate 2-amino-4-hydroxydihydropteridine-6-methenyltransferase, EC 2.5.1.15
   ABEE + 6-hydroxymethyl dihydropterin <-> H2O + Dihydropteroate  (cytosol)
   Genes: CCX52453.1 or CCX52948.1

4. 7,8-dihydropteroate:L-glutamate ligase (ADP-forming), EC 6.3.2.12, 6.3.2.17
   ATP + L-Glutamate + Dihydropteroate -> ADP + Phosphate + H+ + Dihydrofolate  (cytosol)
   Genes: CCX52580.1 and CCX52580.1

5. GTP 8,9-hydrolase, EC 3.5.4.16
   H2O + GTP -> Formamidopyrimidine nucleoside triphosphate  (cytosol)
   Genes: CCX51762.1

6. formamidopyrimidine nucleoside triphosphate amidohydrolase, EC 3.5.4.16
   Formamidopyrimidine nucleoside triphosphate + H2O <-> Formate + 2,5-Diaminopyrimidine nucleoside triphosphate + H+  (cytosol)
   Genes: CCX51762.1

7. 2,5-Diaminopyrimidine nucleoside triphosphate mutase, EC 3.5.4.16
   2,5-Diaminopyrimidine nucleoside triphosphate <-> 2,5-Diamino-6-(5'-triphosphoryl-3',4'-trihydroxy-2'-oxopentyl)- amino-4-oxopyrimidine  (cytosol)
   Genes: CCX51762.1

8. 2-Amino-4-hydroxy-6-(erythro-1,2,3-trihydroxypropyl) dihydropteridine triphosphate hydrolase, EC 3.5.4.16
   2,5-Diamino-6-(5'-triphosphoryl-3',4'-trihydroxy-2'-oxopentyl)- amino-4-oxopyrimidine -> 7,8-Dihydroneopterin 3'-triphosphate + H2O  (cytosol)
   Genes: CCX52293.1 or CCX51762.1

9. 2-Amino-4-hydroxy-6-(erythro-1,2,3-trihydroxypropyl) dihydropteridine triphosphate phosphohydrolase (alkaline optimum), EC 3.1.3.1
   3 H2O + 7,8-Dihydroneopterin 3'-triphosphate -> Dihydroneopterin + 3 Phosphate + 3 H+  (cytosol)
   Genes: CCX52080.1

10. Tetrahydrofolate:L-glutamate gamma-ligase (ADP-forming), EC 6.3.2.17
   ATP + L-Glutamate + Tetrahydrofolate -> THF-L-glutamate + ADP + Phosphate + H+  (cytosol)
   Genes: CCX52580.1

11. 7-aminomethyl-7-carbaguanine:NADP+ oxidoreductase, EC 1.7.1.13
   Base Q + 2 NADP <-> 7-Cyano-7-deazaguanine + 2 NADPH + 3 H+  (cytosol)
   Genes: CCX52493.1

Genes: CCX52453.1, CCX52948.1, CCX52293.1, CCX51762.1, CCX52080.1, CCX52580.1, CCX52493.1